# Lysine degradation - Synechocystis sp. IPPAS B-1465
KEGG pathway syo00310
Organism: Synechocystis sp. IPPAS B-1465 (Prokaryotes > Bacteria > Cyanobacteriota > Synechocystis)
Derived from the reference map by orthology, which does not show that the pathway is active here.
Class: Metabolism > Amino acid metabolism

Reactions
- 5-Oxopentanoate <=> Glutarate. 5-Oxopentanoate + NAD+ + H2O <=> Glutarate + NADH + H+ (R02401, EC 1.2.1.20). Catalysed by succinate-semialdehyde dehydrogenase / glutarate-semialdehyde dehydrogenase: C7I86_11100.
- (S)-2-Hydroxyglutarate => 2-Oxoglutarate. (S)-2-Hydroxyglutarate + Quinone <=> 2-Oxoglutarate + Hydroquinone (R12217, EC 1.1.5.13). Catalysed by (S)-2-hydroxyglutarate dehydrogenase: C7I86_15675.
- Acetoacetyl-CoA => Acetyl-CoA. 2 Acetyl-CoA <=> CoA + Acetoacetyl-CoA (R00238, EC 2.3.1.9). Catalysed by acetyl-CoA C-acetyltransferase: C7I86_06765.
- Enzyme N6-(dihydrolipoyl)lysine => Enzyme N6-(lipoyl)lysine. Enzyme N6-(dihydrolipoyl)lysine + NAD+ <=> Enzyme N6-(lipoyl)lysine + NADH + H+ (R07618, EC 1.8.1.4). Catalysed by dihydrolipoyl dehydrogenase: lpdA (C7I86_00925).
- 4-Trimethylammoniobutanal => 4-Trimethylammoniobutanoate. 4-Trimethylammoniobutanal + NAD+ + H2O <=> 4-Trimethylammoniobutanoate + NADH + H+ (R03283, EC 1.2.1.3). Catalysed by aldehyde dehydrogenase (NAD+): C7I86_13615.
